Pathway: Porphyrin metabolism - Burkholderia sp. THE68
KEGG pathway burt00860
Organism: Burkholderia sp. THE68 (Prokaryotes > Bacteria > Betaproteobacteria > Burkholderia)
The steps and any description are KEGG's general ones. This genome's genes are matched to them by orthology.
Only part of this genome's gene assignments is listed here.
Class: Metabolism > Metabolism of cofactors and vitamins

Heme biosynthesis, plants and bacteria, glutamate => heme (module M00121, complete in this genome)
Step 1: L-Glutamate => L-Glutamyl-tRNA(Glu). tRNA(Glu) + L-Glutamate + ATP <=> L-Glutamyl-tRNA(Glu) + Diphosphate + AMP (R05578, EC 6.1.1.17). Catalysed by glutamyl-tRNA synthetase: gltX (BTHE68_15210).
Step 2: L-Glutamyl-tRNA(Glu) => (S)-4-Amino-5-oxopentanoate. L-Glutamyl-tRNA(Glu) + NADPH + H+ <=> (S)-4-Amino-5-oxopentanoate + tRNA(Glu) + NADP+ (R04109, EC 1.2.1.70). Catalysed by glutamyl-tRNA reductase: hemA (BTHE68_22210).
Step 3: (S)-4-Amino-5-oxopentanoate => 5-Aminolevulinate. 5-Aminolevulinate <=> (S)-4-Amino-5-oxopentanoate (R02272, EC 5.4.3.8). Catalysed by glutamate-1-semialdehyde 2,1-aminomutase: hemL_1 (BTHE68_07150), hemL_2 (BTHE68_49450).
Step 4: 5-Aminolevulinate => Porphobilinogen. 2 5-Aminolevulinate <=> Porphobilinogen + 2 H2O (R00036, EC 4.2.1.24). Catalysed by porphobilinogen synthase: hemB (BTHE68_23070).
Step 5: Porphobilinogen => Hydroxymethylbilane. 4 Porphobilinogen + H2O <=> Hydroxymethylbilane + 4 Ammonia (R00084, EC 2.5.1.61). Catalysed by hydroxymethylbilane synthase: hemC (BTHE68_06330).
Step 6: Hydroxymethylbilane => Uroporphyrinogen III. Hydroxymethylbilane <=> Uroporphyrinogen III + H2O (R03165, EC 4.2.1.75). Catalysed by uroporphyrinogen III methyltransferase / synthase: BTHE68_06340.
Step 7: Uroporphyrinogen III => Coproporphyrinogen III. Uroporphyrinogen III <=> Coproporphyrinogen III + 4 CO2 (R03197, EC 4.1.1.37). Catalysed by uroporphyrinogen decarboxylase: hemE (BTHE68_25120).
Step 8: Coproporphyrinogen III => Protoporphyrinogen IX. Coproporphyrinogen III + Oxygen <=> Protoporphyrinogen IX + 2 CO2 + 2 H2O (R03220, EC 1.3.3.3). Catalysed by coproporphyrinogen III oxidase: hemF (BTHE68_08400). Alternatively: Coproporphyrinogen III + 2 S-Adenosyl-L-methionine <=> Protoporphyrinogen IX + 2 CO2 + 2 L-Methionine + 2 5'-Deoxyadenosine (R06895, EC 1.3.98.3). Catalysed by oxygen-independent coproporphyrinogen III oxidase: hemN (BTHE68_06940).
Step 9: Protoporphyrinogen IX => Protoporphyrin. Reaction R03222 or R09489 or R12605.
Step 10: Protoporphyrin => Heme. Protoporphyrin + Fe2+ <=> Heme + 2 H+ (R00310, EC 4.98.1.1). Catalysed by protoporphyrin/coproporphyrin ferrochelatase: hemH (BTHE68_03720).

Cobalamin biosynthesis, cobyrinate a,c-diamide => cobalamin (module M00122, complete in this genome)
Step 1: Cob(II)yrinate a,c diamide => Adenosyl cobyrinate a,c diamide. 2 ATP + 2 Cob(II)yrinate a,c diamide + [Reduced NADPH---hemoprotein reductase] <=> 2 Triphosphate + 2 Adenosyl cobyrinate a,c diamide + [Oxidized NADPH---hemoprotein reductase] (R12184, EC 2.5.1.17). Catalysed by cob(I)alamin adenosyltransferase: cobO (BTHE68_35020).
Step 2: Adenosyl cobyrinate a,c diamide => Adenosyl cobyrinate hexaamide. Adenosyl cobyrinate a,c diamide + 4 L-Glutamine + 4 ATP + 4 H2O <=> Adenosyl cobyrinate hexaamide + 4 L-Glutamate + 4 Orthophosphate + 4 ADP (R05225, EC 6.3.5.10). Catalysed by adenosylcobyric acid synthase: cobQ (BTHE68_06080).
Step 3: Adenosyl cobyrinate hexaamide => Adenosyl cobinamide. ATP + Adenosyl cobyrinate hexaamide + (R)-1-Aminopropan-2-ol <=> ADP + Orthophosphate + Adenosyl cobinamide (R07302, EC 6.3.1.10). Catalysed by cobalamin biosynthesis protein CobC: cobC (BTHE68_06050); adenosylcobinamide-phosphate synthase: cobD_1 (BTHE68_06060), cobD_2 (BTHE68_18420).
Step 4: Adenosyl cobinamide => Adenosyl cobinamide phosphate. Reaction R05221 or R06558.
Alternative to steps 3-4: Adenosyl cobyrinate hexaamide => Adenosyl cobinamide phosphate. Adenosyl cobyrinate hexaamide + D-1-Aminopropan-2-ol O-phosphate + ATP <=> Adenosyl cobinamide phosphate + ADP + Orthophosphate (R06529, EC 6.3.1.10). Catalysed by cobalamin biosynthesis protein CobC: cobC; adenosylcobinamide-phosphate synthase: cobD_1, cobD_2.
Step 5: Adenosyl cobinamide phosphate => Adenosine-GDP-cobinamide. Reaction R05222.
Step 6: New starting compound: Dimethylbenzimidazole => N1-(5-Phospho-alpha-D-ribosyl)-5,6-dimethylbenzimidazole. Nicotinate D-ribonucleotide + Dimethylbenzimidazole <=> Nicotinate + N1-(5-Phospho-alpha-D-ribosyl)-5,6-dimethylbenzimidazole + H+ (R04148, EC 2.4.2.21). Catalysed by nicotinate-nucleotide--dimethylbenzimidazole phosphoribosyltransferase: cobT_1 (BTHE68_06010).
Step 7: N1-(5-Phospho-alpha-D-ribosyl)-5,6-dimethylbenzimidazole => alpha-Ribazole. N1-(5-Phospho-alpha-D-ribosyl)-5,6-dimethylbenzimidazole + H2O <=> alpha-Ribazole + Orthophosphate (R04594, EC 3.1.3.73). Catalysed by alpha-ribazole phosphatase: BTHE68_06030.
Step 8: Adenosine-GDP-cobinamide + alpha-Ribazole => Cobamide coenzyme. Cobamide coenzyme + GMP <=> Adenosine-GDP-cobinamide + alpha-Ribazole (R05223, EC 2.7.8.26). Catalysed by adenosylcobinamide-GDP ribazoletransferase: cobS (BTHE68_06020).

Cobalamin biosynthesis, anaerobic, uroporphyrinogen III => sirohydrochlorin => cobyrinate a,c-diamide (module M00924, partly present)
Step 1: Uroporphyrinogen III => Precorrin 2. 2 S-Adenosyl-L-methionine + Uroporphyrinogen III <=> 2 S-Adenosyl-L-homocysteine + Precorrin 2 (R03194, EC 2.1.1.107). Catalysed by uroporphyrin-III C-methyltransferase: BTHE68_05810, cobA-2 (BTHE68_31120); uroporphyrinogen III methyltransferase / synthase: BTHE68_06340.
Step 2: Precorrin 2 => Sirohydrochlorin. Reaction R03947.
Step 3: Sirohydrochlorin => Cobalt-sirohydrochlorin. Reaction R05807.
Step 4: Cobalt-sirohydrochlorin => Cobalt-factor III. Cobalt-sirohydrochlorin + S-Adenosyl-L-methionine <=> Cobalt-factor III + S-Adenosyl-L-homocysteine (R05808, EC 2.1.1.151). Catalysed by precorrin-2/cobalt-factor-2 C20-methyltransferase: cobI (BTHE68_34930).
Step 5: Cobalt-factor III => Cobalt-precorrin 4. S-Adenosyl-L-methionine + Cobalt-factor III + Reduced acceptor <=> S-Adenosyl-L-homocysteine + Cobalt-precorrin 4 + Acceptor (R11580, EC 2.1.1.272). Catalysed by cobalt-precorrin 5A hydrolase / cobalt-factor III methyltransferase / precorrin-3B C17-methyltransferase: cobJ (BTHE68_34940).
Step 6: Cobalt-precorrin 4 => Cobalt-precorrin 5A. Cobalt-precorrin 4 + S-Adenosyl-L-methionine <=> Cobalt-precorrin 5A + S-Adenosyl-L-homocysteine (R05810, EC 2.1.1.271). Catalysed by precorrin-4/cobalt-precorrin-4 C11-methyltransferase: cobM (BTHE68_34870).
Step 7: Cobalt-precorrin 5A => Cobalt-precorrin 5B. Cobalt-precorrin 5A + H2O <=> Cobalt-precorrin 5B + Acetaldehyde (R07772, EC 3.7.1.12). Catalysed by cobalt-precorrin 5A hydrolase / cobalt-factor III methyltransferase / precorrin-3B C17-methyltransferase: cobJ.
Step 8: Cobalt-precorrin 5B => Cobalt-precorrin 6. Cobalt-precorrin 5B + S-Adenosyl-L-methionine <=> Cobalt-precorrin 6 + S-Adenosyl-L-homocysteine (R07773, EC 2.1.1.195). Catalysed by cobalt-precorrin-5B (C1)-methyltransferase: cbiD (BTHE68_34890).
Step 9: Cobalt-precorrin 6 => Cobalt-dihydro-precorrin 6. Cobalt-precorrin 6 + NADH + H+ <=> Cobalt-dihydro-precorrin 6 + NAD+ (R05812, EC 1.3.1.106). Catalysed by precorrin-6A/cobalt-precorrin-6A reductase: cobK (BTHE68_34880).
Step 10: Cobalt-dihydro-precorrin 6 => Cobalt-precorrin 7. Cobalt-dihydro-precorrin 6 + S-Adenosyl-L-methionine <=> Cobalt-precorrin 7 + S-Adenosyl-L-homocysteine + CO2 (R07774, EC 2.1.1.196). Catalysed by precorrin-6B C5,15-methyltransferase / cobalt-precorrin-6B C5,C15-methyltransferase: cobL (BTHE68_34900).
Step 11: Cobalt-precorrin 7 => Cobalt-precorrin 8. Cobalt-precorrin 7 + S-Adenosyl-L-methionine <=> Cobalt-precorrin 8 + S-Adenosyl-L-homocysteine (R07775, EC 2.1.1.289). Catalysed by precorrin-6B C5,15-methyltransferase / cobalt-precorrin-6B C5,C15-methyltransferase: cobL.
Step 12: Cobalt-precorrin 8 <=> Cobyrinate (R05814, EC 5.4.99.60). Catalysed by precorrin-8X/cobalt-precorrin-8 methylmutase: cobH (BTHE68_34920).
Step 13: Cobyrinate => Cob(II)yrinate a,c diamide. Cobyrinate + 2 L-Glutamine + 2 ATP + 2 H2O <=> Cob(II)yrinate a,c diamide + 2 L-Glutamate + 2 ADP + 2 Orthophosphate (R05815, EC 6.3.5.11). Catalysed by cobyrinic acid a,c-diamide synthase: cobB_2 (BTHE68_35030).

Cobalamin biosynthesis, aerobic, uroporphyrinogen III => precorrin 2 => cobyrinate a,c-diamide (module M00925, partly present)
Step 1: Uroporphyrinogen III => Precorrin 2. Reaction R03194 (BTHE68_05810, cobA-2, BTHE68_06340), as in step 1 of module M00924.
Step 2: Precorrin 2 => Precorrin 3A. S-Adenosyl-L-methionine + Precorrin 2 <=> S-Adenosyl-L-homocysteine + Precorrin 3A + H+ (R03948, EC 2.1.1.130). Catalysed by precorrin-2/cobalt-factor-2 C20-methyltransferase: cobI.
Step 3: Precorrin 3A => Precorrin 3B. Reaction R05217.
Step 4: Precorrin 3B => Precorrin 4. S-Adenosyl-L-methionine + Precorrin 3B <=> S-Adenosyl-L-homocysteine + Precorrin 4 (R05180, EC 2.1.1.131). Catalysed by cobalt-precorrin 5A hydrolase / cobalt-factor III methyltransferase / precorrin-3B C17-methyltransferase: cobJ.
Step 5: Precorrin 4 => Precorrin 5. S-Adenosyl-L-methionine + Precorrin 4 <=> S-Adenosyl-L-homocysteine + Precorrin 5 (R05181, EC 2.1.1.133). Catalysed by precorrin-4/cobalt-precorrin-4 C11-methyltransferase: cobM.
Step 6: Precorrin 5 => Precorrin 6X. Reaction R05219.
Step 7: Precorrin 6X => Precorrin 6Y. Precorrin 6Y + NADP+ <=> Precorrin 6X + NADPH + H+ (R05150, EC 1.3.1.54). Catalysed by precorrin-6A/cobalt-precorrin-6A reductase: cobK.
Step 8: Precorrin 6Y => Precorrin 8X. 2 S-Adenosyl-L-methionine + Precorrin 6Y <=> 2 S-Adenosyl-L-homocysteine + Precorrin 8X + CO2 (R05149, EC 2.1.1.132). Catalysed by precorrin-6B C5,15-methyltransferase / cobalt-precorrin-6B C5,C15-methyltransferase: cobL.
Step 9: Precorrin 8X <=> Hydrogenobyrinate (R05177, EC 5.4.99.61). Catalysed by precorrin-8X/cobalt-precorrin-8 methylmutase: cobH.
Step 10: Hydrogenobyrinate => Hydrogenobyrinate a,c diamide. Hydrogenobyrinate + 2 L-Glutamine + 2 ATP + 2 H2O <=> Hydrogenobyrinate a,c diamide + 2 Orthophosphate + 2 L-Glutamate + 2 ADP (R05224, EC 6.3.5.9). Catalysed by cobyrinic acid a,c-diamide synthase: cobB_2.
Step 11: Hydrogenobyrinate a,c diamide => Cob(II)yrinate a,c diamide. Hydrogenobyrinate a,c diamide + Cobalt ion + ATP + H2O <=> Cob(II)yrinate a,c diamide + Orthophosphate + ADP + H+ (R05227, EC 6.6.1.2). Catalysed by cobaltochelatase CobN: cobN (BTHE68_34970); cobaltochelatase CobT: cobT_2 (BTHE68_54290).

Further reactions
Coproporphyrin III => Fe-coproporphyrin III. Fe-coproporphyrin III + 2 H+ <=> Coproporphyrin III + Fe2+ (R11329, EC 4.99.1.9). Catalysed by protoporphyrin/coproporphyrin ferrochelatase: hemH.
Cob(I)yrinate a,c diamide => Adenosyl cobyrinate a,c diamide. Cob(I)yrinate a,c diamide + ATP <=> Adenosyl cobyrinate a,c diamide + Triphosphate (R05220, EC 2.5.1.17). Catalysed by cob(I)alamin adenosyltransferase: cobO.
Uroporphyrinogen I => Coproporphyrinogen I. Uroporphyrinogen I <=> Coproporphyrinogen I + 4 CO2 (R04972, EC 4.1.1.37). Catalysed by uroporphyrinogen decarboxylase: hemE.
Heme => Heme O. Heme + H2O + trans,trans-Farnesyl diphosphate <=> Heme O + Diphosphate (R07411, EC 2.5.1.141). Catalysed by heme o synthase: ctaB (BTHE68_02060).
Cob(I)alamin => Cobamide coenzyme. ATP + Cob(I)alamin <=> Triphosphate + Cobamide coenzyme (R01492, EC 2.5.1.17). Catalysed by cob(I)alamin adenosyltransferase: cobO.
Cobinamide => Adenosyl cobinamide. ATP + Cobinamide <=> Triphosphate + Adenosyl cobinamide (R07268, EC 2.5.1.17). Catalysed by cob(I)alamin adenosyltransferase: cobO.

Modules complete in this genome
Heme biosynthesis, plants and bacteria, glutamate => heme (M00121)
Cobalamin biosynthesis, cobyrinate a,c-diamide => cobalamin (M00122)
